# Biosynthesis of amino acids - Paraglaciecola sp. T6c
KEGG pathway pat01230
Organism: Paraglaciecola sp. T6c (Prokaryotes > Bacteria > other Gammaproteobacteria > Paraglaciecola)
Projected from a reference pathway through KEGG orthologs, so not all of it need apply to this organism.
Class: Pathway map

Valine/isoleucine biosynthesis, pyruvate => valine / 2-oxobutanoate => isoleucine (module M00019, complete in this genome):
Step 1: Pyruvate => (S)-2-Acetolactate. (S)-2-Acetolactate + CO2 <=> 2 Pyruvate (R00226, EC 2.2.1.6). Catalysed by acetolactate synthase I/II/III large subunit: Patl_0624, Patl_3850; acetolactate synthase I/III small subunit: Patl_0625.
Step 2: (S)-2-Acetolactate <=> 3-Hydroxy-3-methyl-2-oxobutanoic acid (R05071, EC 1.1.1.86). Catalysed by ketol-acid reductoisomerase: Patl_4255.
Step 3: 3-Hydroxy-3-methyl-2-oxobutanoic acid => (R)-2,3-Dihydroxy-3-methylbutanoate. (R)-2,3-Dihydroxy-3-methylbutanoate + NADP+ <=> 3-Hydroxy-3-methyl-2-oxobutanoic acid + NADPH + H+ (R04440, EC 1.1.1.86). Catalysed by ketol-acid reductoisomerase: Patl_4255.
  Alternative to steps 2-3: (S)-2-Acetolactate => (R)-2,3-Dihydroxy-3-methylbutanoate. (R)-2,3-Dihydroxy-3-methylbutanoate + NADP+ <=> (S)-2-Acetolactate + NADPH + H+ (R04439, EC 1.1.1.86). Catalysed by ketol-acid reductoisomerase: Patl_4255.
Step 4: (R)-2,3-Dihydroxy-3-methylbutanoate => 3-Methyl-2-oxobutanoic acid. (R)-2,3-Dihydroxy-3-methylbutanoate <=> 3-Methyl-2-oxobutanoic acid + H2O (R04441, EC 4.2.1.9). Catalysed by dihydroxy-acid dehydratase: Patl_4250.
Step 5: 3-Methyl-2-oxobutanoic acid <=> L-Valine. L-Valine + 2-Oxoglutarate <=> 3-Methyl-2-oxobutanoic acid + L-Glutamate (R01214, EC 2.6.1.42). Catalysed by branched-chain amino acid aminotransferase: Patl_2886.
Step 6: New starting compound: 2-Oxobutanoate => (S)-2-Aceto-2-hydroxybutanoate. Pyruvate + 2-Oxobutanoate <=> (S)-2-Aceto-2-hydroxybutanoate + CO2 (R08648, EC 2.2.1.6). Catalysed by acetolactate synthase I/II/III large subunit: Patl_0624, Patl_3850; acetolactate synthase I/III small subunit: Patl_0625.
Step 7: (S)-2-Aceto-2-hydroxybutanoate <=> (R)-3-Hydroxy-3-methyl-2-oxopentanoate (R05069, EC 1.1.1.86). Catalysed by ketol-acid reductoisomerase: Patl_4255.
Step 8: (R)-3-Hydroxy-3-methyl-2-oxopentanoate => (R)-2,3-Dihydroxy-3-methylpentanoate. (R)-2,3-Dihydroxy-3-methylpentanoate + NADP+ <=> (R)-3-Hydroxy-3-methyl-2-oxopentanoate + NADPH + H+ (R05068, EC 1.1.1.86). Catalysed by ketol-acid reductoisomerase: Patl_4255.
Step 9: (R)-2,3-Dihydroxy-3-methylpentanoate => (S)-3-Methyl-2-oxopentanoic acid. (R)-2,3-Dihydroxy-3-methylpentanoate <=> (S)-3-Methyl-2-oxopentanoic acid + H2O (R05070, EC 4.2.1.9). Catalysed by dihydroxy-acid dehydratase: Patl_4250.
Step 10: (S)-3-Methyl-2-oxopentanoic acid <=> L-Isoleucine. L-Isoleucine + 2-Oxoglutarate <=> (S)-3-Methyl-2-oxopentanoic acid + L-Glutamate (R02199, EC 2.6.1.42). Catalysed by branched-chain amino acid aminotransferase: Patl_2886.

Lysine biosynthesis, succinyl-DAP pathway, aspartate => lysine (module M00016, complete in this genome):
Step 1: L-Aspartate => 4-Phospho-L-aspartate. ATP + L-Aspartate <=> ADP + 4-Phospho-L-aspartate (R00480, EC 2.7.2.4). Catalysed by aspartate kinase: Patl_3425; bifunctional aspartokinase / homoserine dehydrogenase 1: Patl_3580.
Step 2: 4-Phospho-L-aspartate => L-Aspartate 4-semialdehyde. L-Aspartate 4-semialdehyde + Orthophosphate + NADP+ <=> 4-Phospho-L-aspartate + NADPH + H+ (R02291, EC 1.2.1.11). Catalysed by aspartate-semialdehyde dehydrogenase: Patl_3363.
Step 3: L-Aspartate 4-semialdehyde => (2S,4S)-4-Hydroxy-2,3,4,5-tetrahydrodipicolinate. L-Aspartate 4-semialdehyde + Pyruvate <=> (2S,4S)-4-Hydroxy-2,3,4,5-tetrahydrodipicolinate + H2O (R10147, EC 4.3.3.7). Catalysed by 4-hydroxy-tetrahydrodipicolinate synthase: Patl_2478.
Step 4: (2S,4S)-4-Hydroxy-2,3,4,5-tetrahydrodipicolinate => 2,3,4,5-Tetrahydrodipicolinate. 2,3,4,5-Tetrahydrodipicolinate + NAD+ + H2O <=> (2S,4S)-4-Hydroxy-2,3,4,5-tetrahydrodipicolinate + NADH + H+ (R04198, EC 1.17.1.8). Catalysed by 4-hydroxy-tetrahydrodipicolinate reductase: Patl_2216. Alternatively: 2,3,4,5-Tetrahydrodipicolinate + NADP+ + H2O <=> (2S,4S)-4-Hydroxy-2,3,4,5-tetrahydrodipicolinate + NADPH + H+ (R04199, EC 1.17.1.8). Catalysed by 4-hydroxy-tetrahydrodipicolinate reductase: Patl_2216.
Step 5: 2,3,4,5-Tetrahydrodipicolinate => N-Succinyl-2-L-amino-6-oxoheptanedioate. Succinyl-CoA + 2,3,4,5-Tetrahydrodipicolinate + H2O <=> CoA + N-Succinyl-2-L-amino-6-oxoheptanedioate (R04365, EC 2.3.1.117). Catalysed by 2,3,4,5-tetrahydropyridine-2,6-dicarboxylate N-succinyltransferase: Patl_3394.
Step 6: N-Succinyl-2-L-amino-6-oxoheptanedioate => N-Succinyl-LL-2,6-diaminoheptanedioate. N-Succinyl-LL-2,6-diaminoheptanedioate + 2-Oxoglutarate <=> N-Succinyl-2-L-amino-6-oxoheptanedioate + L-Glutamate (R04475, EC 2.6.1.17). Catalysed by acetylornithine/N-succinyldiaminopimelate aminotransferase: Patl_0163, Patl_0651.
Step 7: N-Succinyl-LL-2,6-diaminoheptanedioate => LL-2,6-Diaminoheptanedioate. N-Succinyl-LL-2,6-diaminoheptanedioate + H2O <=> Succinate + LL-2,6-Diaminoheptanedioate (R02734, EC 3.5.1.18). Catalysed by succinyl-diaminopimelate desuccinylase: Patl_2192.
Step 8: LL-2,6-Diaminoheptanedioate <=> meso-2,6-Diaminoheptanedioate (R02735, EC 5.1.1.7). Catalysed by diaminopimelate epimerase: Patl_4074.
Step 9: meso-2,6-Diaminoheptanedioate => L-Lysine. meso-2,6-Diaminoheptanedioate <=> L-Lysine + CO2 (R00451, EC 4.1.1.20). Catalysed by diaminopimelate decarboxylase: Patl_4073.

Histidine biosynthesis, PRPP => histidine (module M00026, complete in this genome):
Step 1: 5-Phospho-alpha-D-ribose 1-diphosphate => 1-(5-Phospho-D-ribosyl)-ATP. 1-(5-Phospho-D-ribosyl)-ATP + Diphosphate <=> ATP + 5-Phospho-alpha-D-ribose 1-diphosphate (R01071, EC 2.4.2.17). Catalysed by ATP phosphoribosyltransferase: Patl_2880.
Step 2: 1-(5-Phospho-D-ribosyl)-ATP => Phosphoribosyl-AMP. 1-(5-Phospho-D-ribosyl)-ATP + H2O <=> Phosphoribosyl-AMP + Diphosphate (R04035, EC 3.6.1.31). Catalysed by phosphoribosyl-AMP cyclohydrolase / phosphoribosyl-ATP pyrophosphohydrolase: Patl_2888.
Step 3: Phosphoribosyl-AMP => 5-(5-Phospho-D-ribosylaminoformimino)-1-(5-phosphoribosyl)-imidazole-4-carboxamide. Phosphoribosyl-AMP + H2O <=> 5-(5-Phospho-D-ribosylaminoformimino)-1-(5-phosphoribosyl)-imidazole-4-carboxamide (R04037, EC 3.5.4.19). Catalysed by phosphoribosyl-AMP cyclohydrolase / phosphoribosyl-ATP pyrophosphohydrolase: Patl_2888.
Step 4: 5-(5-Phospho-D-ribosylaminoformimino)-1-(5-phosphoribosyl)-imidazole-4-carboxamide <=> N-(5'-Phospho-D-1'-ribulosylformimino)-5-amino-1-(5''-phospho-D-ribosyl)-4-imidazolecarboxamide (R04640, EC 5.3.1.16). Catalysed by phosphoribosylformimino-5-aminoimidazole carboxamide ribotide isomerase: Patl_2885.
Step 5: N-(5'-Phospho-D-1'-ribulosylformimino)-5-amino-1-(5''-phospho-D-ribosyl)-4-imidazolecarboxamide => D-erythro-1-(Imidazol-4-yl)glycerol 3-phosphate. N-(5'-Phospho-D-1'-ribulosylformimino)-5-amino-1-(5''-phospho-D-ribosyl)-4-imidazolecarboxamide + L-Glutamine <=> D-erythro-1-(Imidazol-4-yl)glycerol 3-phosphate + 1-(5'-Phosphoribosyl)-5-amino-4-imidazolecarboxamide + L-Glutamate (R04558, EC 4.3.2.10). Catalysed by imidazole glycerol-phosphate synthase subunit HisF: Patl_2887; imidazole glycerol-phosphate synthase subunit HisH: Patl_2884.
Step 6: D-erythro-1-(Imidazol-4-yl)glycerol 3-phosphate => 3-(Imidazol-4-yl)-2-oxopropyl phosphate. D-erythro-1-(Imidazol-4-yl)glycerol 3-phosphate <=> 3-(Imidazol-4-yl)-2-oxopropyl phosphate + H2O (R03457, EC 4.2.1.19). Catalysed by imidazoleglycerol-phosphate dehydratase / histidinol-phosphatase: Patl_2883.
Step 7: 3-(Imidazol-4-yl)-2-oxopropyl phosphate => L-Histidinol phosphate. L-Histidinol phosphate + 2-Oxoglutarate <=> 3-(Imidazol-4-yl)-2-oxopropyl phosphate + L-Glutamate (R03243, EC 2.6.1.9). Catalysed by histidinol-phosphate aminotransferase: Patl_2882.
Step 8: L-Histidinol phosphate => L-Histidinol. L-Histidinol phosphate + H2O <=> L-Histidinol + Orthophosphate (R03013, EC 3.1.3.15). Catalysed by imidazoleglycerol-phosphate dehydratase / histidinol-phosphatase: Patl_2883.
Step 9: L-Histidinol => L-Histidinal. L-Histidinol + NAD+ <=> L-Histidinal + NADH + H+ (R03012, EC 1.1.1.23). Catalysed by histidinol dehydrogenase: Patl_2881.
Step 10: L-Histidinal => L-Histidine. L-Histidinal + H2O + NAD+ <=> L-Histidine + NADH + H+ (R01163, EC 1.1.1.23). Catalysed by histidinol dehydrogenase: Patl_2881.

Shikimate pathway, phosphoenolpyruvate + erythrose-4P => chorismate (module M00022, complete in this genome):
Step 1: Phosphoenolpyruvate + D-Erythrose 4-phosphate => 2-Dehydro-3-deoxy-D-arabino-heptonate 7-phosphate. Phosphoenolpyruvate + D-Erythrose 4-phosphate + H2O <=> 2-Dehydro-3-deoxy-D-arabino-heptonate 7-phosphate + Orthophosphate (R01826, EC 2.5.1.54). Catalysed by 3-deoxy-7-phosphoheptulonate synthase: Patl_1587, Patl_1707.
Step 2: 2-Dehydro-3-deoxy-D-arabino-heptonate 7-phosphate => 3-Dehydroquinate. 2-Dehydro-3-deoxy-D-arabino-heptonate 7-phosphate <=> 3-Dehydroquinate + Orthophosphate (R03083, EC 4.2.3.4). Catalysed by 3-dehydroquinate synthase: Patl_0665.
Step 3: 3-Dehydroquinate => 3-Dehydroshikimate. 3-Dehydroquinate <=> 3-Dehydroshikimate + H2O (R03084, EC 4.2.1.10). Catalysed by 3-dehydroquinate dehydratase II: Patl_0088.
Step 4: 3-Dehydroshikimate => Shikimate. Shikimate + NADP+ <=> 3-Dehydroshikimate + NADPH + H+ (R02413, EC 1.1.1.25). Catalysed by shikimate dehydrogenase: Patl_0031.
Step 5: Shikimate => Shikimate 3-phosphate. ATP + Shikimate <=> ADP + Shikimate 3-phosphate (R02412, EC 2.7.1.71). Catalysed by shikimate kinase: Patl_0666.
Step 6: Shikimate 3-phosphate => 5-O-(1-Carboxyvinyl)-3-phosphoshikimate. Phosphoenolpyruvate + Shikimate 3-phosphate <=> Orthophosphate + 5-O-(1-Carboxyvinyl)-3-phosphoshikimate (R03460, EC 2.5.1.19). Catalysed by 3-phosphoshikimate 1-carboxyvinyltransferase: Patl_2468.
Step 7: 5-O-(1-Carboxyvinyl)-3-phosphoshikimate => Chorismate. 5-O-(1-Carboxyvinyl)-3-phosphoshikimate <=> Chorismate + Orthophosphate (R01714, EC 4.2.3.5). Catalysed by chorismate synthase: Patl_1541.

Tryptophan biosynthesis, chorismate => tryptophan (module M00023, complete in this genome):
Step 1: Chorismate => Anthranilate. Chorismate + Ammonia <=> Anthranilate + Pyruvate + H2O (R00985, EC 4.1.3.27). Catalysed by anthranilate synthase component I: Patl_2829; anthranilate synthase component II: Patl_2830. Alternatively: Chorismate + L-Glutamine <=> Anthranilate + Pyruvate + L-Glutamate (R00986, EC 4.1.3.27). Catalysed by anthranilate synthase component I: Patl_2829; anthranilate synthase component II: Patl_2830.
Step 2: Anthranilate => N-(5-Phospho-D-ribosyl)anthranilate. N-(5-Phospho-D-ribosyl)anthranilate + Diphosphate <=> Anthranilate + 5-Phospho-alpha-D-ribose 1-diphosphate (R01073, EC 2.4.2.18). Catalysed by anthranilate phosphoribosyltransferase: Patl_2831.
Step 3: N-(5-Phospho-D-ribosyl)anthranilate <=> 1-(2-Carboxyphenylamino)-1-deoxy-D-ribulose 5-phosphate (R03509, EC 5.3.1.24). Catalysed by indole-3-glycerol phosphate synthase / phosphoribosylanthranilate isomerase: Patl_2832.
Step 4: 1-(2-Carboxyphenylamino)-1-deoxy-D-ribulose 5-phosphate => Indoleglycerol phosphate. 1-(2-Carboxyphenylamino)-1-deoxy-D-ribulose 5-phosphate <=> Indoleglycerol phosphate + CO2 + H2O (R03508, EC 4.1.1.48). Catalysed by indole-3-glycerol phosphate synthase / phosphoribosylanthranilate isomerase: Patl_2832.
Step 5: Indoleglycerol phosphate => L-Tryptophan. L-Serine + Indoleglycerol phosphate <=> L-Tryptophan + D-Glyceraldehyde 3-phosphate + H2O (R02722, EC 4.2.1.20). Catalysed by tryptophan synthase alpha chain: Patl_2834; tryptophan synthase beta chain: Patl_2833.

Glycolysis, core module involving three-carbon compounds (module M00002, complete in this genome):
Step 1: Glycerone phosphate <=> D-Glyceraldehyde 3-phosphate. D-Glyceraldehyde 3-phosphate <=> Glycerone phosphate (R01015, EC 5.3.1.1). Catalysed by triosephosphate isomerase (TIM): Patl_1574.
Step 2: D-Glyceraldehyde 3-phosphate <=> 3-Phospho-D-glyceroyl phosphate. D-Glyceraldehyde 3-phosphate + Orthophosphate + NAD+ <=> 3-Phospho-D-glyceroyl phosphate + NADH + H+ (R01061, EC 1.2.1.12). Catalysed by glyceraldehyde 3-phosphate dehydrogenase (phosphorylating): Patl_1634, Patl_1640, Patl_2596.
Step 3: 3-Phospho-D-glyceroyl phosphate <=> 3-Phospho-D-glycerate. ATP + 3-Phospho-D-glycerate <=> ADP + 3-Phospho-D-glyceroyl phosphate (R01512, EC 2.7.2.3). Catalysed by phosphoglycerate kinase: Patl_3328.
Step 4: 3-Phospho-D-glycerate <=> 2-Phospho-D-glycerate. 2-Phospho-D-glycerate <=> 3-Phospho-D-glycerate (R01518, EC 5.4.2.11, 5.4.2.12). Catalysed by 2,3-bisphosphoglycerate-dependent phosphoglycerate mutase: Patl_2593; 2,3-bisphosphoglycerate-independent phosphoglycerate mutase: Patl_3611.
Step 5: 2-Phospho-D-glycerate <=> Phosphoenolpyruvate. 2-Phospho-D-glycerate <=> Phosphoenolpyruvate + H2O (R00658, EC 4.2.1.11). Catalysed by enolase 1/2/3: Patl_3266.
Step 6: Phosphoenolpyruvate => Pyruvate. ATP + Pyruvate <=> ADP + Phosphoenolpyruvate (R00200, EC 2.7.1.40). Catalysed by pyruvate kinase: Patl_0968.

Threonine biosynthesis, aspartate => homoserine => threonine (module M00018, complete in this genome):
Step 1: L-Aspartate => 4-Phospho-L-aspartate. Reaction R00480 (Patl_3425, Patl_3580), as in step 1 of module M00016.
Step 2: 4-Phospho-L-aspartate => L-Aspartate 4-semialdehyde. Reaction R02291 (Patl_3363), as in step 2 of module M00016.
Step 3: L-Aspartate 4-semialdehyde => L-Homoserine. L-Homoserine + NAD+ <=> L-Aspartate 4-semialdehyde + NADH + H+ (R01773, EC 1.1.1.3). Catalysed by bifunctional aspartokinase / homoserine dehydrogenase 1: Patl_3580. Alternatively: L-Homoserine + NADP+ <=> L-Aspartate 4-semialdehyde + NADPH + H+ (R01775, EC 1.1.1.3). Catalysed by bifunctional aspartokinase / homoserine dehydrogenase 1: Patl_3580.
Step 4: L-Homoserine => O-Phospho-L-homoserine. ATP + L-Homoserine <=> ADP + O-Phospho-L-homoserine (R01771, EC 2.7.1.39). Catalysed by homoserine kinase: Patl_3579.
Step 5: O-Phospho-L-homoserine => L-Threonine. O-Phospho-L-homoserine + H2O <=> L-Threonine + Orthophosphate (R01466, EC 4.2.3.1). Catalysed by threonine synthase: Patl_3578.

Ornithine biosynthesis, glutamate => ornithine (module M00028, complete in this genome):
Step 1: L-Glutamate => N-Acetyl-L-glutamate. Acetyl-CoA + L-Glutamate <=> CoA + N-Acetyl-L-glutamate (R00259, EC 2.3.1.1). Catalysed by amino-acid N-acetyltransferase: Patl_0977.
Step 2: N-Acetyl-L-glutamate => N-Acetyl-L-glutamate 5-phosphate. ATP + N-Acetyl-L-glutamate <=> ADP + N-Acetyl-L-glutamate 5-phosphate (R02649, EC 2.7.2.8). Catalysed by acetylglutamate kinase: Patl_0981.
Step 3: N-Acetyl-L-glutamate 5-phosphate => N-Acetyl-L-glutamate 5-semialdehyde. N-Acetyl-L-glutamate 5-semialdehyde + Orthophosphate + NADP+ <=> N-Acetyl-L-glutamate 5-phosphate + NADPH + H+ (R03443, EC 1.2.1.38). Catalysed by N-acetyl-gamma-glutamyl-phosphate reductase: Patl_0982.
Step 4: N-Acetyl-L-glutamate 5-semialdehyde => N-Acetylornithine. N-Acetylornithine + 2-Oxoglutarate <=> N-Acetyl-L-glutamate 5-semialdehyde + L-Glutamate (R02283, EC 2.6.1.11). Catalysed by acetylornithine/N-succinyldiaminopimelate aminotransferase: Patl_0163, Patl_0651.
Step 5: N-Acetylornithine => L-Ornithine. N-Acetylornithine + H2O <=> Acetate + L-Ornithine (R00669, EC 3.5.1.16). Catalysed by acetylornithine deacetylase: Patl_0983.

Pentose phosphate pathway, non-oxidative phase, fructose-6P => ribose-5P (module M00007, complete in this genome):
Step 1: D-Fructose 6-phosphate + D-Glyceraldehyde 3-phosphate <=> D-Erythrose 4-phosphate + D-Xylulose 5-phosphate (R01067, EC 2.2.1.1). Catalysed by transketolase: Patl_3330.
Step 2: D-Erythrose 4-phosphate + D-Fructose 6-phosphate <=> Sedoheptulose 7-phosphate + D-Glyceraldehyde 3-phosphate. Sedoheptulose 7-phosphate + D-Glyceraldehyde 3-phosphate <=> D-Erythrose 4-phosphate + D-Fructose 6-phosphate (R08575, EC 2.2.1.2). Catalysed by transaldolase: Patl_3622.
Step 3: Sedoheptulose 7-phosphate + D-Glyceraldehyde 3-phosphate <=> D-Ribose 5-phosphate + D-Xylulose 5-phosphate (R01641, EC 2.2.1.1). Catalysed by transketolase: Patl_3330.
Step 4: D-Xylulose 5-phosphate <=> D-Ribulose 5-phosphate. D-Ribulose 5-phosphate <=> D-Xylulose 5-phosphate (R01529, EC 5.1.3.1). Catalysed by ribulose-phosphate 3-epimerase: Patl_0659.
Step 5: D-Ribulose 5-phosphate <=> D-Ribose 5-phosphate. D-Ribose 5-phosphate <=> D-Ribulose 5-phosphate (R01056, EC 5.3.1.6). Catalysed by ribose 5-phosphate isomerase A: Patl_3508.

Citrate cycle, first carbon oxidation, oxaloacetate => 2-oxoglutarate (module M00010, complete in this genome):
Step 1: Oxaloacetate + Acetyl-CoA => Citrate. Citrate + CoA <=> Acetyl-CoA + H2O + Oxaloacetate (R00351, EC 2.3.3.1, 2.3.3.5). Catalysed by citrate synthase: Patl_1794; 2-methylcitrate synthase: Patl_1420.
Step 2: Citrate => Isocitrate. Citrate <=> cis-Aconitate + H2O (R01325, EC 4.2.1.3). Catalysed by aconitate hydratase 2 / 2-methylisocitrate dehydratase: Patl_3428; aconitate hydratase A / 2-methylisocitrate dehydratase: Patl_1284. Then: Isocitrate <=> cis-Aconitate + H2O (R01900, EC 4.2.1.3). Catalysed by aconitate hydratase 2 / 2-methylisocitrate dehydratase: Patl_3428; aconitate hydratase A / 2-methylisocitrate dehydratase: Patl_1284. Alternatively: Citrate <=> Isocitrate (R01324, EC 4.2.1.3). Catalysed by aconitate hydratase 2 / 2-methylisocitrate dehydratase: Patl_3428; aconitate hydratase A / 2-methylisocitrate dehydratase: Patl_1284.
Step 3: Isocitrate => 2-Oxoglutarate. Isocitrate + NADP+ <=> Oxalosuccinate + NADPH + H+ (R01899, EC 1.1.1.42). Catalysed by isocitrate dehydrogenase: Patl_2377. Then: Oxalosuccinate <=> 2-Oxoglutarate + CO2 (R00268, EC 1.1.1.42). Catalysed by isocitrate dehydrogenase: Patl_2377. Alternatively: Isocitrate + NADP+ <=> 2-Oxoglutarate + CO2 + NADPH + H+ (R00267, EC 1.1.1.42). Catalysed by isocitrate dehydrogenase: Patl_2377. Alternatively: Isocitrate + NAD+ <=> 2-Oxoglutarate + CO2 + NADH + H+ (R00709, EC 1.1.1.41). Catalysed by isocitrate dehydrogenase (NAD+): Patl_3197.

Serine biosynthesis, glycerate-3P => serine (module M00020, complete in this genome):
Step 1: 3-Phospho-D-glycerate <=> 3-Phosphonooxypyruvate. 3-Phospho-D-glycerate + NAD+ <=> 3-Phosphonooxypyruvate + NADH + H+ (R01513, EC 1.1.1.95). Catalysed by D-3-phosphoglycerate dehydrogenase / 2-oxoglutarate reductase: Patl_1156.
Step 2: 3-Phosphonooxypyruvate <=> O-Phospho-L-serine. O-Phospho-L-serine + 2-Oxoglutarate <=> 3-Phosphonooxypyruvate + L-Glutamate (R04173, EC 2.6.1.52). Catalysed by phosphoserine aminotransferase: Patl_2469.
Step 3: O-Phospho-L-serine => L-Serine. O-Phospho-L-serine + H2O <=> L-Serine + Orthophosphate (R00582, EC 3.1.3.3). Catalysed by phosphoserine phosphatase: Patl_1278.

Proline biosynthesis, glutamate => proline (module M00015, complete in this genome):
Step 1: L-Glutamate => L-Glutamyl 5-phosphate. ATP + L-Glutamate <=> ADP + L-Glutamyl 5-phosphate (R00239, EC 2.7.2.11). Catalysed by glutamate 5-kinase: Patl_4146, Patl_4269.
Step 2: L-Glutamyl 5-phosphate => L-Glutamate 5-semialdehyde. L-Glutamate 5-semialdehyde + Orthophosphate + NADP+ <=> L-Glutamyl 5-phosphate + NADPH + H+ (R03313, EC 1.2.1.41). Catalysed by glutamate-5-semialdehyde dehydrogenase: Patl_4145, Patl_4268.
Step 3: L-Glutamate 5-semialdehyde => (S)-1-Pyrroline-5-carboxylate. L-Glutamate 5-semialdehyde <=> (S)-1-Pyrroline-5-carboxylate + H2O (R03314). Non-enzymatic.
Step 4: (S)-1-Pyrroline-5-carboxylate => L-Proline. L-Proline + NADP+ <=> (S)-1-Pyrroline-5-carboxylate + NADPH + H+ (R01251, EC 1.5.1.2). Catalysed by pyrroline-5-carboxylate reductase: Patl_3719.

Arginine biosynthesis, ornithine => arginine (module M00844, complete in this genome):
Step 1: Carbamoyl phosphate + L-Ornithine => L-Citrulline. Carbamoyl phosphate + L-Ornithine <=> Orthophosphate + L-Citrulline (R01398, EC 2.1.3.3). Catalysed by ornithine carbamoyltransferase: Patl_0980.
Step 2: L-Citrulline + L-Aspartate => N-(L-Arginino)succinate. ATP + L-Citrulline + L-Aspartate <=> AMP + Diphosphate + N-(L-Arginino)succinate (R01954, EC 6.3.4.5). Catalysed by argininosuccinate synthase: Patl_0979.
Step 3: N-(L-Arginino)succinate => L-Arginine + Fumarate. N-(L-Arginino)succinate <=> Fumarate + L-Arginine (R01086, EC 4.3.2.1). Catalysed by argininosuccinate lyase: Patl_0978.

Cysteine biosynthesis, serine => cysteine (module M00021, complete in this genome):
Step 1: L-Serine => O-Acetyl-L-serine. L-Serine + Acetyl-CoA <=> O-Acetyl-L-serine + CoA (R00586, EC 2.3.1.30). Catalysed by serine O-acetyltransferase: Patl_1236, Patl_4078.
Step 2: O-Acetyl-L-serine + Hydrogen sulfide => L-Cysteine. O-Acetyl-L-serine + Hydrogen sulfide <=> L-Cysteine + Acetate (R00897, EC 2.5.1.47). Catalysed by cysteine synthase: Patl_0400, Patl_1882, Patl_2517.

Methionine biosynthesis, aspartate => homoserine => methionine (module M00017, partly present):
Step 1: L-Aspartate => 4-Phospho-L-aspartate. Reaction R00480 (Patl_3425, Patl_3580), as in step 1 of module M00016.
Step 2: 4-Phospho-L-aspartate => L-Aspartate 4-semialdehyde. Reaction R02291 (Patl_3363), as in step 2 of module M00016.
Step 3: L-Aspartate 4-semialdehyde => L-Homoserine. Reaction R01773 (Patl_3580), as in step 3 of module M00018. Alternatively: Reaction R01775 (Patl_3580), as in step 3 of module M00018.
Step 4: L-Homoserine => O-Succinyl-L-homoserine. Succinyl-CoA + L-Homoserine <=> CoA + O-Succinyl-L-homoserine (R01777, EC 2.3.1.46). Catalysed by homoserine O-acetyltransferase/O-succinyltransferase: Patl_1978; homoserine O-succinyltransferase/O-acetyltransferase: Patl_3021.
Step 5: O-Succinyl-L-homoserine => L-Cystathionine. Reaction R03260. No gene is listed for this step.
Step 6: From the product of step 3: L-Homoserine => O-Phospho-L-homoserine. Reaction R01771 (Patl_3579), as in step 4 of module M00018.
Step 7: O-Phospho-L-homoserine => L-Cystathionine. Reaction R13363. No gene is listed for this step.
Step 8: L-Cystathionine => L-Homocysteine. L-Cystathionine + H2O <=> L-Homocysteine + Ammonia + Pyruvate (R01286, EC 4.4.1.13). Catalysed by cysteine-S-conjugate beta-lyase: Patl_3628.
Step 9: L-Homocysteine => L-Methionine. 5-Methyltetrahydropteroyltri-L-glutamate + L-Homocysteine <=> Tetrahydropteroyltri-L-glutamate + L-Methionine (R04405, EC 2.1.1.14). Catalysed by 5-methyltetrahydropteroyltriglutamate--homocysteine methyltransferase: Patl_0921.

Phenylalanine biosynthesis, chorismate => phenylpyruvate => phenylalanine (module M00024, partly present):
Step 1: Chorismate <=> Prephenate (R01715, EC 5.4.99.5). Catalysed by chorismate mutase / prephenate dehydratase: Patl_1590; chorismate mutase / prephenate dehydrogenase: Patl_1588.
Step 2: Prephenate => Phenylpyruvate. Prephenate <=> Phenylpyruvate + H2O + CO2 (R01373, EC 4.2.1.51). Catalysed by chorismate mutase / prephenate dehydratase: Patl_1590.
Step 3: Phenylpyruvate => L-Phenylalanine. L-Phenylalanine + 2-Oxoglutarate <=> Phenylpyruvate + L-Glutamate (R00694, EC 2.6.1.1, 2.6.1.9). Catalysed by aspartate aminotransferase: Patl_4016; histidinol-phosphate aminotransferase: Patl_2882.

Tyrosine biosynthesis, chorismate => HPP => tyrosine (module M00025, partly present):
Step 1: Chorismate => Prephenate. Reaction R01715 (Patl_1590, Patl_1588), as in step 1 of module M00024.
Step 2: Prephenate => 3-(4-Hydroxyphenyl)pyruvate. Prephenate + NAD+ <=> 3-(4-Hydroxyphenyl)pyruvate + CO2 + NADH + H+ (R01728, EC 1.3.1.12). Catalysed by chorismate mutase / prephenate dehydrogenase: Patl_1588.
Step 3: 3-(4-Hydroxyphenyl)pyruvate => L-Tyrosine. L-Tyrosine + 2-Oxoglutarate <=> 3-(4-Hydroxyphenyl)pyruvate + L-Glutamate (R00734, EC 2.6.1.1, 2.6.1.9). Catalysed by aspartate aminotransferase: Patl_4016; histidinol-phosphate aminotransferase: Patl_2882.

Isoleucine biosynthesis, pyruvate => 2-oxobutanoate (module M00535, partly present):
Step 1: Pyruvate => (R)-2-Methylmalate. Reaction R07399. No gene is listed for this step.
Step 2: (R)-2-Methylmalate => 2-Methylmaleate. (R)-2-Methylmalate <=> 2-Methylmaleate + H2O (R03896, EC 4.2.1.35). Catalysed by 3-isopropylmalate/(R)-2-methylmalate dehydratase large subunit: Patl_2765, Patl_3270; 3-isopropylmalate/(R)-2-methylmalate dehydratase small subunit: Patl_2764, Patl_3271.
Step 3: 2-Methylmaleate => D-erythro-3-Methylmalate. 2-Methylmaleate + H2O <=> D-erythro-3-Methylmalate (R03898, EC 4.2.1.35). Catalysed by 3-isopropylmalate/(R)-2-methylmalate dehydratase large subunit: Patl_2765, Patl_3270; 3-isopropylmalate/(R)-2-methylmalate dehydratase small subunit: Patl_2764, Patl_3271.
Step 4: D-erythro-3-Methylmalate => 2-Oxobutanoate. 2-Oxobutanoate + CO2 + NADH + H+ <=> D-erythro-3-Methylmalate + NAD+ (R00994, EC 1.1.1.85). Catalysed by 3-isopropylmalate dehydrogenase: Patl_3269.

Further reactions:
  N-Acetyl-L-citrulline => L-Citrulline. N-Acetyl-L-citrulline + H2O <=> Acetate + L-Citrulline (R09107, EC 3.5.1.16). Catalysed by acetylornithine deacetylase: Patl_0983.
  L-Threonine => 2-Oxobutanoate. L-Threonine <=> 2-Oxobutanoate + Ammonia (R00996, EC 4.3.1.19). Catalysed by threonine dehydratase: Patl_3966, Patl_4249.
  L-Methionine => S-Adenosyl-L-methionine. Orthophosphate + Diphosphate + S-Adenosyl-L-methionine <=> ATP + L-Methionine + H2O (R00177, EC 2.5.1.6). Catalysed by S-adenosylmethionine synthetase: Patl_3331.
  S-Adenosyl-L-homocysteine => S-Ribosyl-L-homocysteine. S-Adenosyl-L-homocysteine + H2O <=> S-Ribosyl-L-homocysteine + Adenine (R00194, EC 3.2.2.9). Catalysed by adenosylhomocysteine nucleosidase: Patl_0518, Patl_0549.
  D-Fructose 6-phosphate <=> D-Fructose 1,6-bisphosphate. ATP + D-Fructose 6-phosphate <=> ADP + D-Fructose 1,6-bisphosphate (R00756, EC 2.7.1.11). Catalysed by 6-phosphofructokinase 1: Patl_2592; ATP-dependent phosphofructokinase / diphosphate-dependent phosphofructokinase: Patl_2087.
  D-Fructose 1,6-bisphosphate <=> D-Glyceraldehyde 3-phosphate. D-Fructose 1,6-bisphosphate <=> Glycerone phosphate + D-Glyceraldehyde 3-phosphate (R01068, EC 4.1.2.13). Catalysed by fructose-bisphosphate aldolase, class I: Patl_3327.
  L-Arogenate => L-Phenylalanine. L-Arogenate <=> L-Phenylalanine + H2O + CO2 (R00691, EC 4.2.1.51). Catalysed by chorismate mutase / prephenate dehydratase: Patl_1590.
  D-Ribose 5-phosphate => 5-Phospho-alpha-D-ribose 1-diphosphate. ATP + D-Ribose 5-phosphate <=> AMP + 5-Phospho-alpha-D-ribose 1-diphosphate (R01049, EC 2.7.6.1). Catalysed by ribose-phosphate pyrophosphokinase: Patl_2567.
  3-Methyl-2-oxobutanoic acid => alpha-Isopropylmalate. alpha-Isopropylmalate + CoA <=> Acetyl-CoA + 3-Methyl-2-oxobutanoic acid + H2O (R01213, EC 2.3.3.13). Catalysed by 2-isopropylmalate synthase: Patl_1479, Patl_3268.
  alpha-Isopropylmalate => (2R,3S)-3-Isopropylmalate. (2R,3S)-3-Isopropylmalate <=> alpha-Isopropylmalate (R10170, EC 4.2.1.33). Catalysed by 3-isopropylmalate/(R)-2-methylmalate dehydratase large subunit: Patl_2765, Patl_3270; 3-isopropylmalate/(R)-2-methylmalate dehydratase small subunit: Patl_2764, Patl_3271.
  (2R,3S)-3-Isopropylmalate => 4-Methyl-2-oxopentanoate. (2R,3S)-3-Isopropylmalate + NAD+ <=> 4-Methyl-2-oxopentanoate + CO2 + NADH + H+ (R10052, EC 1.1.1.85). Catalysed by 3-isopropylmalate dehydrogenase: Patl_3269.
  L-Aspartate <=> Oxaloacetate. L-Aspartate + 2-Oxoglutarate <=> Oxaloacetate + L-Glutamate (R00355, EC 2.6.1.1). Catalysed by aspartate aminotransferase: Patl_4016.
  L-Aspartate => L-Asparagine. ATP + L-Aspartate + L-Glutamine + H2O <=> AMP + Diphosphate + L-Asparagine + L-Glutamate (R00578, EC 6.3.5.4). Catalysed by asparagine synthase (glutamine-hydrolysing): Patl_1194, Patl_2955.
  L-Glutamate => L-Glutamine. ATP + L-Glutamate + Ammonia <=> ADP + Orthophosphate + L-Glutamine (R00253, EC 6.3.1.2). Catalysed by glutamine synthetase: Patl_1025, Patl_4201.
  L-Glutamine => L-Glutamate. 2 L-Glutamate + NADP+ <=> L-Glutamine + 2-Oxoglutarate + NADPH + H+ (R00114, EC 1.4.1.13). Catalysed by glutamate synthase (NADPH) large chain: Patl_3748; glutamate synthase (NADPH) small chain: Patl_3749.
  Glycine <=> L-Serine. 5,10-Methylenetetrahydrofolate + Glycine + H2O <=> Tetrahydrofolate + L-Serine (R00945, EC 2.1.2.1). Catalysed by glycine hydroxymethyltransferase: Patl_1299.
  L-Serine => Pyruvate. L-Serine <=> Pyruvate + Ammonia (R00220, EC 4.3.1.17, 4.3.1.19). Catalysed by L-serine dehydratase: Patl_1625; threonine dehydratase: Patl_3966, Patl_4249.
  2-Oxoglutarate <=> L-Glutamate. L-Alanine + 2-Oxoglutarate <=> Pyruvate + L-Glutamate (R00258, EC 2.6.1.2). Catalysed by alanine-synthesizing transaminase: Patl_2034.
  (S)-1-Pyrroline-5-carboxylate => L-Proline. L-Proline + NAD+ <=> (S)-1-Pyrroline-5-carboxylate + NADH + H+ (R01248, EC 1.5.1.2). Catalysed by pyrroline-5-carboxylate reductase: Patl_3719.
  O-Phospho-L-serine => L-Cysteine. O-Phospho-L-serine + Hydrogen sulfide <=> L-Cysteine + Orthophosphate (R07274, EC 2.5.1.47). Catalysed by cysteine synthase: Patl_0400, Patl_1882, Patl_2517.
  L-Phenylalanine => L-Tyrosine. Tetrahydrobiopterin + L-Phenylalanine + Oxygen <=> Dihydrobiopterin + L-Tyrosine + H2O (R01795, EC 1.14.16.1). Catalysed by phenylalanine-4-hydroxylase: Patl_2999.
  L-Histidinol => L-Histidine. L-Histidinol + 2 NAD+ + H2O <=> L-Histidine + 2 NADH + 2 H+ (R01158, EC 1.1.1.23). Catalysed by histidinol dehydrogenase: Patl_2881.
  L-Leucine <=> 4-Methyl-2-oxopentanoate. L-Leucine + 2-Oxoglutarate <=> 4-Methyl-2-oxopentanoate + L-Glutamate (R01090, EC 2.6.1.42). Catalysed by branched-chain amino acid aminotransferase: Patl_2886.

Modules complete in this genome:
  Valine/isoleucine biosynthesis, pyruvate => valine / 2-oxobutanoate => isoleucine (M00019)
  Serine biosynthesis, glycerate-3P => serine (M00020)
  Cysteine biosynthesis, serine => cysteine (M00021)
  Shikimate pathway, phosphoenolpyruvate + erythrose-4P => chorismate (M00022)
  Tryptophan biosynthesis, chorismate => tryptophan (M00023)
  Histidine biosynthesis, PRPP => histidine (M00026)
  Ornithine biosynthesis, glutamate => ornithine (M00028)
  Citrate cycle, first carbon oxidation, oxaloacetate => 2-oxoglutarate (M00010)
  Glycolysis, core module involving three-carbon compounds (M00002)
  PRPP biosynthesis, ribose-5P => PRPP (M00005)
  Pentose phosphate pathway, non-oxidative phase, fructose-6P => ribose-5P (M00007)
  Proline biosynthesis, glutamate => proline (M00015)
  Lysine biosynthesis, succinyl-DAP pathway, aspartate => lysine (M00016)
  Threonine biosynthesis, aspartate => homoserine => threonine (M00018)
  Isoleucine biosynthesis, threonine => 2-oxobutanoate => isoleucine (M00570)
  Leucine biosynthesis, 2-oxoisovalerate => 2-oxoisocaproate (M00432)
  Arginine biosynthesis, ornithine => arginine (M00844)
